Pathway: Carbon metabolism - Bacillus velezensis UCMB5113
KEGG pathway bamn01200
Organism: Bacillus velezensis UCMB5113 (Prokaryotes > Bacteria > Bacilli > Bacillus)
Genes are placed on KEGG's reference pathway by orthology. The organism may not use every step.
Class: Pathway map

Carbon metabolism is the most basic aspect of life. This map presents an overall view of central carbon metabolism, where the number of carbons is shown for each compound denoted by a circle, excluding a cofactor (CoA, CoM, THF, or THMPT) that is replaced by an asterisk. The map contains carbon utilization pathways of glycolysis (map00010), pentose phosphate pathway (map00030), and citrate cycle (map00020), and six known carbon fixation pathways (map00710 and map00720) as well as some pathways of methane metabolism (map00680). The six carbon fixation pathways are: (1) reductive pentose phosphate cycle (Calvin cycle) in plants and cyanobacteria that perform oxygenic photosynthesis, (2) reductive citrate cycle in photosynthetic green sulfur bacteria and some chemolithoautotrophs, (3) 3-hydroxypropionate bi-cycle in photosynthetic green nonsulfur bacteria, two variants of 4-hydroxybutyrate pathways in Crenarchaeota called (4) hydroxypropionate-hydroxybutyrate cycle and (5) dicarboxylate-hydroxybutyrate cycle, and (6) reductive acetyl-CoA pathway in methanogenic bacteria.

## Pentose phosphate pathway (Pentose phosphate cycle) (module M00004, complete in this genome)
(1) beta-D-Glucose 6-phosphate => D-Glucono-1,5-lactone 6-phosphate. beta-D-Glucose 6-phosphate + NADP+ <=> D-Glucono-1,5-lactone 6-phosphate + NADPH + H+ (R02736, EC 1.1.1.363, 1.1.1.49). Catalysed by glucose-6-phosphate 1-dehydrogenase: zwf (BASU_2141). Alternatively: beta-D-Glucose 6-phosphate + NAD+ <=> D-Glucono-1,5-lactone 6-phosphate + NADH + H+ (R10907, EC 1.1.1.363). Catalysed by glucose-6-phosphate 1-dehydrogenase: zwf.
(2) D-Glucono-1,5-lactone 6-phosphate => 6-Phospho-D-gluconate. D-Glucono-1,5-lactone 6-phosphate + H2O <=> 6-Phospho-D-gluconate (R02035, EC 3.1.1.31). Catalysed by 6-phosphogluconolactonase: ykgB (BASU_1242).
(3) 6-Phospho-D-gluconate => D-Ribulose 5-phosphate. 6-Phospho-D-gluconate + NADP+ <=> D-Ribulose 5-phosphate + CO2 + NADPH + H+ (R01528, EC 1.1.1.44). Catalysed by 6-phosphogluconate dehydrogenase: gndA (BASU_2142). Alternatively: 6-Phospho-D-gluconate + NAD+ <=> D-Ribulose 5-phosphate + CO2 + NADH + H+ (R10221, EC 1.1.1.343). Catalysed by 6-phosphogluconate dehydrogenase: gndA.
(4) D-Ribulose 5-phosphate <=> D-Xylulose 5-phosphate (R01529, EC 5.1.3.1). Catalysed by ribulose-phosphate 3-epimerase: rpe (BASU_1518).
(5) From the product of step 3: D-Ribulose 5-phosphate <=> D-Ribose 5-phosphate. D-Ribose 5-phosphate <=> D-Ribulose 5-phosphate (R01056, EC 5.3.1.6). Catalysed by ribose 5-phosphate isomerase B: ywlF (BASU_3320).
(6) D-Ribose 5-phosphate + D-Xylulose 5-phosphate <=> Sedoheptulose 7-phosphate + D-Glyceraldehyde 3-phosphate. Sedoheptulose 7-phosphate + D-Glyceraldehyde 3-phosphate <=> D-Ribose 5-phosphate + D-Xylulose 5-phosphate (R01641, EC 2.2.1.1). Catalysed by transketolase: tkt (BASU_1725).
(7) Sedoheptulose 7-phosphate + D-Glyceraldehyde 3-phosphate <=> D-Erythrose 4-phosphate + D-Fructose 6-phosphate (R08575, EC 2.2.1.2). Catalysed by transaldolase: ywjH (BASU_3339).
(8) D-Erythrose 4-phosphate + D-Xylulose 5-phosphate <=> D-Fructose 6-phosphate + D-Glyceraldehyde 3-phosphate. D-Fructose 6-phosphate + D-Glyceraldehyde 3-phosphate <=> D-Erythrose 4-phosphate + D-Xylulose 5-phosphate (R01067, EC 2.2.1.1). Catalysed by transketolase: tkt.
(9) D-Fructose 6-phosphate <=> alpha-D-Glucose 6-phosphate. alpha-D-Glucose 6-phosphate <=> D-Fructose 6-phosphate (R13199, EC 5.3.1.9). Catalysed by glucose-6-phosphate isomerase: pgi (BASU_2762).
(10) alpha-D-Glucose 6-phosphate <=> beta-D-Glucose 6-phosphate (R02739, EC 5.3.1.9). Catalysed by glucose-6-phosphate isomerase: pgi.

## Glycolysis (Embden-Meyerhof pathway), glucose => pyruvate (module M00001, complete in this genome)
(1) alpha-D-Glucose => alpha-D-Glucose 6-phosphate. ATP + alpha-D-Glucose <=> ADP + alpha-D-Glucose 6-phosphate (R01786, EC 2.7.1.2). Catalysed by glucokinase: glcK (BASU_2242).
(2) alpha-D-Glucose 6-phosphate <=> D-Fructose 6-phosphate. Reaction R13199 (pgi), as in step 9 of module M00004.
(3) D-Fructose 6-phosphate => D-Fructose 1,6-bisphosphate. ATP + D-Fructose 6-phosphate <=> ADP + D-Fructose 1,6-bisphosphate (R00756, EC 2.7.1.11). Catalysed by 6-phosphofructokinase 1: pfkA (BASU_2571).
(4) D-Fructose 1,6-bisphosphate <=> Glycerone phosphate + D-Glyceraldehyde 3-phosphate (R01068, EC 4.1.2.13). Catalysed by fructose-bisphosphate aldolase, class II: fbaA (BASU_3340).
(5) Glycerone phosphate <=> D-Glyceraldehyde 3-phosphate. D-Glyceraldehyde 3-phosphate <=> Glycerone phosphate (R01015, EC 5.3.1.1). Catalysed by triosephosphate isomerase (TIM): tpiA (BASU_3044).
(6) D-Glyceraldehyde 3-phosphate <=> 3-Phospho-D-glyceroyl phosphate. D-Glyceraldehyde 3-phosphate + Orthophosphate + NAD+ <=> 3-Phospho-D-glyceroyl phosphate + NADH + H+ (R01061, EC 1.2.1.12, 1.2.1.59). Catalysed by glyceraldehyde 3-phosphate dehydrogenase (phosphorylating): gapA (BASU_3046); glyceraldehyde-3-phosphate dehydrogenase (NAD(P)+) (phosphorylating): gapB (BASU_2549). Alternatively: D-Glyceraldehyde 3-phosphate + Orthophosphate + NADP+ <=> 3-Phospho-D-glyceroyl phosphate + NADPH + H+ (R01063, EC 1.2.1.59). Catalysed by glyceraldehyde-3-phosphate dehydrogenase (NAD(P)+) (phosphorylating): gapB.
(7) 3-Phospho-D-glyceroyl phosphate <=> 3-Phospho-D-glycerate. ATP + 3-Phospho-D-glycerate <=> ADP + 3-Phospho-D-glyceroyl phosphate (R01512, EC 2.7.2.3). Catalysed by phosphoglycerate kinase: pgk (BASU_3045).
(8) 3-Phospho-D-glycerate <=> 2-Phospho-D-glycerate. 2-Phospho-D-glycerate <=> 3-Phospho-D-glycerate (R01518, EC 5.4.2.12). Catalysed by 2,3-bisphosphoglycerate-independent phosphoglycerate mutase: gpmI (BASU_3043).
(9) 2-Phospho-D-glycerate <=> Phosphoenolpyruvate. 2-Phospho-D-glycerate <=> Phosphoenolpyruvate + H2O (R00658, EC 4.2.1.11). Catalysed by enolase 1/2/3: eno (BASU_3042).
(10) Phosphoenolpyruvate => Pyruvate. ATP + Pyruvate <=> ADP + Phosphoenolpyruvate (R00200, EC 2.7.1.40). Catalysed by pyruvate kinase: pyk (BASU_2570).

## Citrate cycle (TCA cycle, Krebs cycle) (module M00009, complete in this genome)
(1) Acetyl-CoA + Oxaloacetate <=> Citrate. Citrate + CoA <=> Acetyl-CoA + H2O + Oxaloacetate (R00351, EC 2.3.3.1, 2.3.3.5). Catalysed by citrate synthase: citA (BASU_0909), mmgD (BASU_2167); 2-methylcitrate synthase: citZ (BASU_2562).
(2) Citrate => Isocitrate. Citrate <=> cis-Aconitate + H2O (R01325, EC 4.2.1.3). Catalysed by aconitate hydratase A / 2-methylisocitrate dehydratase: citB (BASU_1736). Then: Isocitrate <=> cis-Aconitate + H2O (R01900, EC 4.2.1.3). Catalysed by aconitate hydratase A / 2-methylisocitrate dehydratase: citB. Alternatively: Citrate <=> Isocitrate (R01324, EC 4.2.1.3). Catalysed by aconitate hydratase A / 2-methylisocitrate dehydratase: citB.
(3) Isocitrate => 2-Oxoglutarate. Isocitrate + NADP+ <=> Oxalosuccinate + NADPH + H+ (R01899, EC 1.1.1.42). Catalysed by isocitrate dehydrogenase: icd (BASU_2561). Then: Oxalosuccinate <=> 2-Oxoglutarate + CO2 (R00268, EC 1.1.1.42). Catalysed by isocitrate dehydrogenase: icd. Alternatively: Isocitrate + NADP+ <=> 2-Oxoglutarate + CO2 + NADPH + H+ (R00267, EC 1.1.1.42). Catalysed by isocitrate dehydrogenase: icd.
(4) 2-Oxoglutarate + Enzyme N6-(lipoyl)lysine => [Dihydrolipoyllysine-residue succinyltransferase] S-succinyldihydrolipoyllysine. 2-Oxoglutarate + Thiamin diphosphate <=> 3-Carboxy-1-hydroxypropyl-ThPP + CO2 (R00621, EC 1.2.4.2). Catalysed by 2-oxoglutarate dehydrogenase E1 component: odhA (BASU_1863). Then: 3-Carboxy-1-hydroxypropyl-ThPP + Enzyme N6-(lipoyl)lysine <=> [Dihydrolipoyllysine-residue succinyltransferase] S-succinyldihydrolipoyllysine + Thiamin diphosphate (R03316, EC 1.2.4.2). Catalysed by 2-oxoglutarate dehydrogenase E1 component: odhA. Alternatively: 2-Oxoglutarate + Enzyme N6-(lipoyl)lysine <=> [Dihydrolipoyllysine-residue succinyltransferase] S-succinyldihydrolipoyllysine + CO2 (R01700, EC 1.2.4.2). Catalysed by 2-oxoglutarate dehydrogenase E1 component: odhA.
(5) [Dihydrolipoyllysine-residue succinyltransferase] S-succinyldihydrolipoyllysine => Succinyl-CoA + Enzyme N6-(dihydrolipoyl)lysine. Succinyl-CoA + Enzyme N6-(dihydrolipoyl)lysine <=> CoA + [Dihydrolipoyllysine-residue succinyltransferase] S-succinyldihydrolipoyllysine (R02570, EC 2.3.1.61). Catalysed by 2-oxoglutarate dehydrogenase E2 component (dihydrolipoamide succinyltransferase): odhB (BASU_1862).
(6) Enzyme N6-(dihydrolipoyl)lysine => Enzyme N6-(lipoyl)lysine. Enzyme N6-(dihydrolipoyl)lysine + NAD+ <=> Enzyme N6-(lipoyl)lysine + NADH + H+ (R07618, EC 1.8.1.4). Catalysed by dihydrolipoyl dehydrogenase: acoL (BASU_0784), pdhD (BASU_1407), lpdV (BASU_2159).
(7) Succinyl-CoA <=> Succinate. ATP + Succinate + CoA <=> ADP + Orthophosphate + Succinyl-CoA (R00405, EC 6.2.1.5). Catalysed by succinyl-CoA synthetase alpha subunit: sucD (BASU_1549); succinyl-CoA synthetase beta subunit: sucC (BASU_1548).
(8) Succinate <=> Fumarate. Quinone + Succinate <=> Hydroquinone + Fumarate (R02164, EC 1.3.5.1). Catalysed by succinate dehydrogenase flavoprotein subunit: sdhA (BASU_2494); succinate dehydrogenase iron-sulfur subunit: sdhB (BASU_2493); succinate dehydrogenase cytochrome b subunit: sdhC (BASU_2495).
(9) Fumarate <=> (S)-Malate. (S)-Malate <=> Fumarate + H2O (R01082, EC 4.2.1.2). Catalysed by fumarate hydratase, class II: fumC (BASU_2934).
(10) (S)-Malate <=> Oxaloacetate. (S)-Malate + NAD+ <=> Oxaloacetate + NADH + H+ (R00342, EC 1.1.1.37). Catalysed by malate dehydrogenase: mdh (BASU_2560).

## Methylcitrate cycle (module M00982, complete in this genome)
(1) Oxaloacetate + Propanoyl-CoA <=> 2-Methylcitrate. 2-Methylcitrate + CoA <=> Propanoyl-CoA + Oxaloacetate + H2O (R00931, EC 2.3.3.5). Catalysed by 2-methylcitrate synthase: citZ.
(2) 2-Methylcitrate => 2-Methyl-trans-aconitate. Reaction R11263. No gene is listed for this step.
(3) 2-Methyl-trans-aconitate => (Z)-But-2-ene-1,2,3-tricarboxylate. Reaction R11264. No gene is listed for this step.
- Alternative to steps 2-3: 2-Methylcitrate => (Z)-But-2-ene-1,2,3-tricarboxylate. 2-Methylcitrate <=> (Z)-But-2-ene-1,2,3-tricarboxylate + H2O (R04424, EC 4.2.1.79). Catalysed by 2-methylcitrate dehydratase: mmgE (BASU_2166).
(4) (Z)-But-2-ene-1,2,3-tricarboxylate <=> (2S,3R)-3-Hydroxybutane-1,2,3-tricarboxylate. (2S,3R)-3-Hydroxybutane-1,2,3-tricarboxylate <=> (Z)-But-2-ene-1,2,3-tricarboxylate + H2O (R04425, EC 4.2.1.99). Catalysed by aconitate hydratase A / 2-methylisocitrate dehydratase: citB.
(5) (2S,3R)-3-Hydroxybutane-1,2,3-tricarboxylate <=> Succinate. (2S,3R)-3-Hydroxybutane-1,2,3-tricarboxylate <=> Pyruvate + Succinate (R00409, EC 4.1.3.30). Catalysed by methylisocitrate lyase: mmgF (BASU_2165).
(6) Succinate <=> Fumarate. Reaction R02164 (sdhA, sdhB, sdhC), as in step 8 of module M00009.
(7) Fumarate <=> (S)-Malate. Reaction R01082 (fumC), as in step 9 of module M00009.
(8) (S)-Malate <=> Oxaloacetate. Reaction R00342 (mdh), as in step 10 of module M00009.

## Formaldehyde assimilation, ribulose monophosphate pathway (module M00345, complete in this genome)
(1) D-Ribulose 5-phosphate + Formaldehyde <=> D-arabino-Hex-3-ulose 6-phosphate (R05338, EC 4.1.2.43). Catalysed by 3-hexulose-6-phosphate synthase: hxlA (BASU_0321).
(2) D-arabino-Hex-3-ulose 6-phosphate <=> D-Fructose 6-phosphate (R05339, EC 5.3.1.27). Catalysed by 6-phospho-3-hexuloisomerase: hxlB (BASU_0320).
(3) D-Fructose 6-phosphate => D-Fructose 1,6-bisphosphate. Reaction R00756 (pfkA), as in step 3 of module M00001.
(4) D-Fructose 1,6-bisphosphate <=> D-Glyceraldehyde 3-phosphate. Reaction R01068 (fbaA), as in step 4 of module M00001.

## Glycine cleavage system (module M00621, complete in this genome)
(1) Glycine + Lipoylprotein <=> [Protein]-S8-aminomethyldihydrolipoyllysine + CO2 (R03425, EC 1.4.4.2). Catalysed by glycine cleavage system P protein (glycine dehydrogenase) subunit 1: gcvPA (BASU_2213); glycine cleavage system P protein (glycine dehydrogenase) subunit 2: gcvPB (BASU_2212).
(2) [Protein]-S8-aminomethyldihydrolipoyllysine + Tetrahydrofolate <=> Dihydrolipoylprotein + 5,10-Methylenetetrahydrofolate + Ammonia (R04125, EC 2.1.2.10). Catalysed by glycine cleavage system T protein (aminomethyltransferase): gcvT (BASU_2214).
(3) Dihydrolipoylprotein => Lipoylprotein. Dihydrolipoylprotein + NAD+ <=> Lipoylprotein + NADH + H+ (R03815, EC 1.8.1.4). Catalysed by dihydrolipoyl dehydrogenase: acoL, pdhD, lpdV.
(4) From the substrate of step 2: Glycine + Tetrahydrofolate => Ammonia + 5,10-Methylenetetrahydrofolate. Glycine + Tetrahydrofolate + NAD+ <=> 5,10-Methylenetetrahydrofolate + Ammonia + CO2 + NADH + H+ (R01221, EC 1.4.1.27). Catalysed by glycine cleavage system P protein (glycine dehydrogenase) subunit 1: gcvPA; glycine cleavage system P protein (glycine dehydrogenase) subunit 2: gcvPB; dihydrolipoyl dehydrogenase: acoL, pdhD, lpdV; glycine cleavage system T protein (aminomethyltransferase): gcvT; glycine cleavage system H protein: gcvH (BASU_2909).

## Serine biosynthesis, glycerate-3P => serine (module M00020, complete in this genome)
(1) 3-Phospho-D-glycerate => 3-Phosphonooxypyruvate. 3-Phospho-D-glycerate + NAD+ <=> 3-Phosphonooxypyruvate + NADH + H+ (R01513, EC 1.1.1.95). Catalysed by D-3-phosphoglycerate dehydrogenase / 2-oxoglutarate reductase: yoaD (BASU_1825), serA (BASU_2049).
(2) 3-Phosphonooxypyruvate => O-Phospho-L-serine. O-Phospho-L-serine + 2-Oxoglutarate <=> 3-Phosphonooxypyruvate + L-Glutamate (R04173, EC 2.6.1.52). Catalysed by phosphoserine aminotransferase: serC (BASU_0965).
(3) O-Phospho-L-serine => L-Serine. O-Phospho-L-serine + H2O <=> L-Serine + Orthophosphate (R00582, EC 3.1.3.3). Catalysed by phosphoserine phosphatase: ysaA (BASU_2541).

## Cysteine biosynthesis, serine => cysteine (module M00021, complete in this genome)
(1) L-Serine => O-Acetyl-L-serine. L-Serine + Acetyl-CoA <=> O-Acetyl-L-serine + CoA (R00586, EC 2.3.1.30). Catalysed by serine O-acetyltransferase: cysE (BASU_0099).
(2) O-Acetyl-L-serine + Hydrogen sulfide => L-Cysteine. O-Acetyl-L-serine + Hydrogen sulfide <=> L-Cysteine + Acetate (R00897, EC 2.5.1.47). Catalysed by cysteine synthase: cysK (BASU_0077), ytkP (BASU_2652).

## Phosphate acetyltransferase-acetate kinase pathway, acetyl-CoA => acetate (module M00579, complete in this genome)
(1) Acetyl-CoA <=> Acetyl phosphate. Acetyl-CoA + Orthophosphate <=> CoA + Acetyl phosphate (R00230, EC 2.3.1.8). Catalysed by phosphate acetyltransferase: pta (BASU_3399).
(2) Acetyl phosphate <=> Acetate. ATP + Acetate <=> ADP + Acetyl phosphate (R00315, EC 2.7.2.1). Catalysed by acetate kinase: ackA (BASU_2587).

## Reductive pentose phosphate cycle (Calvin cycle) (module M00165, partly present)
(1) CO2 + D-Ribulose 1,5-bisphosphate => 3-Phospho-D-glycerate. Reaction R00024. No gene is listed for this step.
(2) 3-Phospho-D-glycerate <=> 3-Phospho-D-glyceroyl phosphate. Reaction R01512 (pgk), as in step 7 of module M00001.
(3) 3-Phospho-D-glyceroyl phosphate <=> D-Glyceraldehyde 3-phosphate. Reaction R01061 (gapA, gapB), as in step 6 of module M00001. Alternatively: Reaction R01063 (gapB), as in step 6 of module M00001.
(4) D-Glyceraldehyde 3-phosphate <=> Glycerone phosphate. Reaction R01015 (tpiA), as in step 5 of module M00001.
(5) D-Glyceraldehyde 3-phosphate + Glycerone phosphate <=> D-Fructose 1,6-bisphosphate. Reaction R01068 (fbaA), as in step 4 of module M00001.
(6) D-Fructose 1,6-bisphosphate => D-Fructose 6-phosphate. D-Fructose 1,6-bisphosphate + H2O <=> D-Fructose 6-phosphate + Orthophosphate (R00762, EC 3.1.3.11). Catalysed by fructose-1,6-bisphosphatase II: ywjI (BASU_3337).
(7) D-Fructose 6-phosphate + D-Glyceraldehyde 3-phosphate <=> D-Erythrose 4-phosphate + D-Xylulose 5-phosphate. Reaction R01067 (tkt), as in step 8 of module M00004.
(8) D-Erythrose 4-phosphate + Glycerone phosphate => Sedoheptulose 1,7-bisphosphate. Sedoheptulose 1,7-bisphosphate <=> Glycerone phosphate + D-Erythrose 4-phosphate (R01829, EC 4.1.2.13). Catalysed by fructose-bisphosphate aldolase, class II: fbaA.
(9) From the product of step 7: D-Erythrose 4-phosphate + D-Fructose 6-phosphate <=> Sedoheptulose 7-phosphate + D-Glyceraldehyde 3-phosphate. Reaction R08575 (ywjH), as in step 7 of module M00004.
(10) From the product of step 8: Sedoheptulose 1,7-bisphosphate => Sedoheptulose 7-phosphate. Reaction R01845. No gene is listed for this step.
(11) Sedoheptulose 7-phosphate + D-Glyceraldehyde 3-phosphate <=> D-Ribose 5-phosphate + D-Xylulose 5-phosphate. Reaction R01641 (tkt), as in step 6 of module M00004.
(12) D-Ribose 5-phosphate <=> D-Ribulose 5-phosphate. Reaction R01056 (ywlF), as in step 5 of module M00004.
(13) From the product of step 11: D-Xylulose 5-phosphate <=> D-Ribulose 5-phosphate. Reaction R01529 (rpe), as in step 4 of module M00004.
(14) D-Ribulose 5-phosphate => D-Ribulose 1,5-bisphosphate. Reaction R01523. No gene is listed for this step.

## Semi-phosphorylative Entner-Doudoroff pathway, gluconate => glycerate-3P (module M00308, partly present)
(1) D-Gluconic acid => 2-Dehydro-3-deoxy-D-gluconate. Reaction R01538. No gene is listed for this step.
(2) 2-Dehydro-3-deoxy-D-gluconate => 2-Dehydro-3-deoxy-6-phospho-D-gluconate. ATP + 2-Dehydro-3-deoxy-D-gluconate <=> ADP + 2-Dehydro-3-deoxy-6-phospho-D-gluconate (R01541, EC 2.7.1.45). Catalysed by 2-dehydro-3-deoxygluconokinase: BASU_1751.
(3) 2-Dehydro-3-deoxy-6-phospho-D-gluconate <=> D-Glyceraldehyde 3-phosphate + Pyruvate (R05605, EC 4.1.2.14). Catalysed by 2-dehydro-3-deoxyphosphogluconate aldolase / (4S)-4-hydroxy-2-oxoglutarate aldolase: kdgA (BASU_1753).
(4) D-Glyceraldehyde 3-phosphate <=> 3-Phospho-D-glyceroyl phosphate. Reaction R01061 (gapA, gapB), as in step 6 of module M00001. Alternatively: Reaction R01063 (gapB), as in step 6 of module M00001.
(5) 3-Phospho-D-glyceroyl phosphate <=> 3-Phospho-D-glycerate. Reaction R01512 (pgk), as in step 7 of module M00001.

## Further reactions
- Acetyl-CoA => Malonyl-CoA. ATP + Acetyl-CoA + HCO3- <=> ADP + Orthophosphate + Malonyl-CoA (R00742, EC 6.4.1.2). Catalysed by acetyl-CoA carboxylase, biotin carboxylase subunit: yngHA (BASU_1792), accC (BASU_2192); acetyl-CoA carboxylase carboxyl transferase subunit alpha: accA (BASU_2572); acetyl-CoA carboxylase carboxyl transferase subunit beta: accD (BASU_2573); acetyl-CoA carboxylase biotin carboxyl carrier protein: yngHB (BASU_1791), accB (BASU_2193).
- Propanoyl-CoA => (S)-Methylmalonyl-CoA. ATP + Propanoyl-CoA + HCO3- <=> ADP + Orthophosphate + (S)-Methylmalonyl-CoA (R01859, EC 6.4.1.3). Catalysed by propionyl-CoA carboxylase beta subunit: yqjD (BASU_2147).
- (S)-Methylmalonyl-CoA => (R)-Methylmalonyl-CoA. (R)-Methylmalonyl-CoA <=> (S)-Methylmalonyl-CoA (R02765, EC 5.1.99.1). Catalysed by methylmalonyl-CoA/ethylmalonyl-CoA epimerase: yqjC (BASU_2148).
- Crotonoyl-CoA <=> (S)-3-Hydroxybutanoyl-CoA. (S)-3-Hydroxybutanoyl-CoA <=> Crotonoyl-CoA + H2O (R03026, EC 4.2.1.150). Catalysed by short-chain-enoyl-CoA hydratase: yngF (BASU_1789).
- (S)-3-Hydroxybutanoyl-CoA <=> Acetoacetyl-CoA. (S)-3-Hydroxybutanoyl-CoA + NAD+ <=> Acetoacetyl-CoA + NADH + H+ (R01975, EC 1.1.1.35). Catalysed by 3-hydroxyacyl-CoA dehydrogenase: fadN (BASU_2913).
- Acetoacetyl-CoA <=> Acetyl-CoA. 2 Acetyl-CoA <=> CoA + Acetoacetyl-CoA (R00238, EC 2.3.1.9). Catalysed by acetyl-CoA C-acetyltransferase: yhfS (BASU_0992), mmgA (BASU_2170).
- (2S)-Ethylmalonyl-CoA <=> (2R)-Ethylmalonyl-CoA (R09979, EC 5.1.99.1). Catalysed by methylmalonyl-CoA/ethylmalonyl-CoA epimerase: yqjC.
- Pyruvate => Oxaloacetate. ATP + Pyruvate + HCO3- <=> ADP + Orthophosphate + Oxaloacetate (R00344, EC 6.4.1.1). Catalysed by pyruvate carboxylase: pycA (BASU_1428).
- Hydrogen peroxide => Oxygen. 2 Hydrogen peroxide <=> Oxygen + 2 H2O (R00009, EC 1.11.1.6). Catalysed by catalase: katA (BASU_0847), katX (BASU_3502), katE (BASU_3525).
- Glycine => L-Serine. 5,10-Methylenetetrahydrofolate + Glycine + H2O <=> Tetrahydrofolate + L-Serine (R00945, EC 2.1.2.1). Catalysed by glycine hydroxymethyltransferase: nrpsC (BASU_2340), glyA (BASU_3318).
- (S)-Malate <=> Pyruvate. (S)-Malate + NAD+ <=> Pyruvate + CO2 + NADH + H+ (R00214, EC 1.1.1.38). Catalysed by malate dehydrogenase (oxaloacetate-decarboxylating): mleA (BASU_2095), ytsJ (BASU_2574), malS (BASU_2644), maeA (BASU_3333).
- Acetate => Acetyl-CoA. ATP + Acetate + CoA <=> AMP + Diphosphate + Acetyl-CoA (R00235, EC 6.2.1.1). Catalysed by acetyl-CoA synthetase: ytcI (BASU_2596), acsA (BASU_2623).
- 10-Formyltetrahydrofolate => 5,10-Methenyltetrahydrofolate. 5,10-Methenyltetrahydrofolate + H2O <=> 10-Formyltetrahydrofolate + H+ (R01655, EC 3.5.4.9). Catalysed by methylenetetrahydrofolate dehydrogenase (NADP+) / methenyltetrahydrofolate cyclohydrolase: folD (BASU_2189).
- 5,10-Methenyltetrahydrofolate => 5,10-Methylenetetrahydrofolate. 5,10-Methylenetetrahydrofolate + NADP+ <=> 5,10-Methenyltetrahydrofolate + NADPH (R01220, EC 1.5.1.5). Catalysed by methylenetetrahydrofolate dehydrogenase (NADP+) / methenyltetrahydrofolate cyclohydrolase: folD.
- 3-Oxopropanoate => Acetyl-CoA. 3-Oxopropanoate + CoA + NAD+ <=> Acetyl-CoA + CO2 + NADH + H+ (R00705, EC 1.2.1.18, 1.2.1.27). Catalysed by malonate-semialdehyde dehydrogenase (acetylating) / methylmalonate-semialdehyde dehydrogenase: iolA (BASU_3587).
- 3-Oxopropanoate => Acetyl-CoA. 3-Oxopropanoate + CoA + NADP+ <=> Acetyl-CoA + CO2 + NADPH + H+ (R00706, EC 1.2.1.18). Catalysed by malonate-semialdehyde dehydrogenase (acetylating) / methylmalonate-semialdehyde dehydrogenase: iolA.
- Oxaloacetate => Phosphoenolpyruvate. ATP + Oxaloacetate <=> ADP + Phosphoenolpyruvate + CO2 (R00341, EC 4.1.1.49). Catalysed by phosphoenolpyruvate carboxykinase (ATP): pckA (BASU_2699).
- D-Ribose 5-phosphate <=> 5-Phospho-alpha-D-ribose 1-diphosphate. ATP + D-Ribose 5-phosphate <=> AMP + 5-Phospho-alpha-D-ribose 1-diphosphate (R01049, EC 2.7.6.1). Catalysed by ribose-phosphate pyrophosphokinase: prs (BASU_0055).
- Pyruvate => Acetyl-CoA. Pyruvate + CoA + NAD+ <=> Acetyl-CoA + CO2 + NADH + H+ (R00209, EC 1.2.1.104). Catalysed by pyruvate dehydrogenase E1 component subunit alpha: pdhA (BASU_1404); pyruvate dehydrogenase E1 component subunit beta: pdhB (BASU_1405); dihydrolipoyl dehydrogenase: acoL, pdhD, lpdV; pyruvate dehydrogenase E2 component (dihydrolipoyllysine-residue acetyltransferase): acoC (BASU_0783), pdhC (BASU_1406).
- (S)-3-Hydroxybutanoyl-CoA <=> Acetoacetyl-CoA. (S)-3-Hydroxybutanoyl-CoA + NADP+ <=> Acetoacetyl-CoA + NADPH + H+ (R01976, EC 1.1.1.157). Catalysed by 3-hydroxybutyryl-CoA dehydrogenase: mmgB (BASU_2169).
- 2-Oxoglutarate => Succinyl-CoA. 2-Oxoglutarate + CoA + NAD+ <=> Succinyl-CoA + CO2 + NADH + H+ (R08549, EC 1.2.1.105). Catalysed by 2-oxoglutarate dehydrogenase E1 component: odhA; dihydrolipoyl dehydrogenase: acoL, pdhD, lpdV; 2-oxoglutarate dehydrogenase E2 component (dihydrolipoamide succinyltransferase): odhB.
- alpha-D-Glucose 6-phosphate <=> beta-D-Fructose 6-phosphate (R02740, EC 5.3.1.9). Catalysed by glucose-6-phosphate isomerase: pgi.
- L-Serine => Ammonia + Pyruvate. L-Serine <=> Pyruvate + Ammonia (R00220, EC 4.3.1.17, 4.3.1.19). Catalysed by L-serine dehydratase: sdaAB (BASU_1524), sdaAA (BASU_1525); threonine dehydratase: ilvA (BASU_1923).
- Formate => CO2. Formate + NAD+ <=> H+ + CO2 + NADH (R00519, EC 1.17.1.9). Catalysed by formate dehydrogenase major subunit: yjgC (BASU_1161), yrhE (BASU_2375).
- D-Gluconic acid => 6-Phospho-D-gluconate. ATP + D-Gluconic acid <=> ADP + 6-Phospho-D-gluconate (R01737, EC 2.7.1.12). Catalysed by gluconokinase: gntK (BASU_3057).
- Formaldehyde => Formate. S-(Hydroxymethyl)glutathione + NAD+ <=> S-Formylglutathione + NADH + H+ (R06983, EC 1.1.1.284). Catalysed by S-(hydroxymethyl)glutathione dehydrogenase / alcohol dehydrogenase: BASU_0314, adhB (BASU_0540).
- Links beta-D-Glucose and D-Glucono-1,5-lactone. beta-D-Glucose + NAD+ <=> D-Glucono-1,5-lactone + NADH + H+ (R01520, EC 1.1.1.47). Catalysed by glucose 1-dehydrogenase: ycdF (BASU_0266), gdh (BASU_0376).
- Links beta-D-Glucose and D-Glucono-1,5-lactone. beta-D-Glucose + NADP+ <=> D-Glucono-1,5-lactone + NADPH + H+ (R01521, EC 1.1.1.47). Catalysed by glucose 1-dehydrogenase: ycdF, gdh.

## Modules complete in this genome
- Serine biosynthesis, glycerate-3P => serine (M00020)
- Cysteine biosynthesis, serine => cysteine (M00021)
- Formaldehyde assimilation, ribulose monophosphate pathway (M00345)
- Citrate cycle, first carbon oxidation, oxaloacetate => 2-oxoglutarate (M00010)
- Citrate cycle, second carbon oxidation, 2-oxoglutarate => oxaloacetate (M00011)
- Glycolysis, core module involving three-carbon compounds (M00002)
- Pentose phosphate pathway (Pentose phosphate cycle) (M00004)
- PRPP biosynthesis, ribose-5P => PRPP (M00005)
- Pentose phosphate pathway, oxidative phase, glucose-6P => ribulose-5P (M00006)
- Glycolysis (Embden-Meyerhof pathway), glucose => pyruvate (M00001)
- Pentose phosphate pathway, non-oxidative phase, fructose-6P => ribose-5P (M00007)
- Citrate cycle (TCA cycle, Krebs cycle) (M00009)
- Glycine cleavage system (M00621)
- Phosphate acetyltransferase-acetate kinase pathway, acetyl-CoA => acetate (M00579)
- Pyruvate oxidation, pyruvate => acetyl-CoA (M00307)
- Methylcitrate cycle (M00982)
